Cyanoamino acid metabolism in Bacillus anthracis str. 'Ames Ancestor'
Subsystem of Path2Models BMID000000141590, a genome-scale metabolic model of Bacillus anthracis str. 'Ames Ancestor'. It holds 6 reactions and 7 genes.
The model assigns no subsystems; reactions are grouped by the KEGG pathway of their KEGG reaction, so a group may be only a fragment of its pathway. Arrows are two-way because the pipeline did not curate directions.

1. 5,10-Methylenetetrahydrofolate:glycine hydroxymethyltransferase, EC 2.1.2.1
   (6R)-5,10-methylenetetrahydrofolate + H2O + glycine ⇌ L-serine + (6S)-5,6,7,8-tetrahydrofolate  (intracellular)
   Genes: glyA [GBAA_5558] or gcvT [GBAA_4449]

2. (5-Glutamyl)-peptide:amino-acid 5-glutamyltransferase, EC 2.3.2.2
   H2O + gamma-Glutamyl-beta-cyanoalanine ⇌ H(+) + 3-cyano-L-alaninate + L-glutamate  (intracellular)
   Genes: capD [GBAA_pXO2_0063]

3. gamma-Glutamyl-beta-aminopropiononitrile amidohydrolase, EC 2.3.2.2
   H2O + gamma-glutamyl-beta-aminopropiononitrile ⇌ β-aminopropionitrile + L-glutamate  (intracellular)
   Genes: capD [GBAA_pXO2_0063]

4. Formamide amidohydrolase, EC 3.5.1.49
   formamide + H2O ⇌ NH4(+) + formate  (intracellular)
   Genes: GBAA_RS20150 [GBAA_4149]

5. L-aspartate:ammonia ligase (AMP-forming), EC 6.3.1.1, 6.3.5.4
   H(+) + diphosphate(3-) + AMP + L-asparagine zwitterion ⇌ NH4(+) + ATP + L-aspartate(1-)  (intracellular)
   Genes: asnA [GBAA_1808] or asnB [GBAA_1157] or ansA [GBAA_1516] or asnB [GBAA_1751] or asnB [GBAA_2251] or ansA [GBAA_3137]

6. L-Asparagine amidohydrolase, EC 3.5.1.1, 3.5.1.38, 3.5.5.4
   NH4(+) + L-aspartate(1-) ⇌ L-asparagine zwitterion + H2O  (intracellular)
   Genes: ansA [GBAA_1516] or ansA [GBAA_3137] or asnB [GBAA_1157] or asnB [GBAA_1751] or asnA [GBAA_1808] or asnB [GBAA_2251]

Genes: asnA, asnB, ansA, glyA, gcvT, capD, GBAA_RS20150